Retinol metabolism in Latilactobacillus sakei
Subsystem of Lactobacillus sakei strain WiKim0063 (Tjmoutinho/Lactobacillus), a genome-scale metabolic model of Latilactobacillus sakei. It holds 4 reactions and 5 genes.
The model file names no subsystems; reactions are grouped by the subsystem or pathway that their identifiers have in BiGG, VMH, KEGG or MetaCyc, so a group may be only a fragment of its pathway.

1. Palmitoyl-CoA:retinol O-acyltransferase, EC 2.3.1.76
   Palmitoyl-CoA + Retinol <-> CoA + Retinol palmitate  (cytosol)
   Genes: 1599__SBML_DOT7SBML_DOT__peg_._958

2. Acyl-CoA:retinol O-acyltransferase, EC 2.3.1.76
   Retinol + Acyl-CoA <-> CoA + H+ + Retinyl ester  (cytosol)
   Genes: 1599__SBML_DOT7SBML_DOT__peg_._958

3. Retinol:NAD+ oxidoreductase, EC 1.1.1.1, 1.1.1.105
   NAD + Retinol <-> NADH + H+ + Retinal  (cytosol)
   Genes: 1599__SBML_DOT7SBML_DOT__peg_._105 or 1599__SBML_DOT7SBML_DOT__peg_._1320 or 1599__SBML_DOT7SBML_DOT__peg_._1889 or 1599__SBML_DOT7SBML_DOT__peg_._534

4. Palmitoyl-CoA:retinol O-acyltransferase, EC 2.3.1.76
   Palmitoyl-CoA + 11-cis-Retinol <-> CoA + 11-cis-Retinyl palmitate  (cytosol)
   Genes: 1599__SBML_DOT7SBML_DOT__peg_._958